# Porphyrin metabolism - Haemophilus influenzae R2866 (nontypeable)
KEGG pathway hiz00860
Organism: Haemophilus influenzae R2866 (nontypeable) (Prokaryotes > Bacteria > other Gammaproteobacteria > Haemophilus)
The steps and any description are KEGG's general ones. This genome's genes are matched to them by orthology.
Class: Metabolism > Metabolism of cofactors and vitamins

Porphyrins are a group of chemical compounds with the backbone ring structure consisting of four linked pyrrole units. Metal complexes of porphyrins, as well as those of corrinoids with the one-carbon shorter ring structure, play important biological roles. They include iron-containing heme, magnesium-containing chlorophyll, nickel-containing coenzyme F430 and cobalt-containing cobamide (such as vitamin B12 coenzyme) as shown in this map.

## Reactions
* Uroporphyrinogen III => Precorrin 2. 2 S-Adenosyl-L-methionine + Uroporphyrinogen III <=> 2 S-Adenosyl-L-homocysteine + Precorrin 2 (R03194, EC 2.1.1.107). Catalysed by uroporphyrin-III C-methyltransferase: hemX (R2866_1697).
* L-Glutamate => L-Glutamyl-tRNA(Glu). tRNA(Glu) + L-Glutamate + ATP <=> L-Glutamyl-tRNA(Glu) + Diphosphate + AMP (R05578, EC 6.1.1.17). Catalysed by glutamyl-tRNA synthetase: gltX (R2866_0308).
* Protoporphyrin => Heme. Protoporphyrin + Fe2+ <=> Heme + 2 H+ (R00310, EC 4.98.1.1). Catalysed by protoporphyrin/coproporphyrin ferrochelatase: hemH (R2866_1240).
* Coproporphyrin III => Fe-coproporphyrin III. Fe-coproporphyrin III + 2 H+ <=> Coproporphyrin III + Fe2+ (R11329, EC 4.99.1.9). Catalysed by protoporphyrin/coproporphyrin ferrochelatase: hemH.
* Heme => Biliverdin-IX-delta + Fe2+. Heme + 3 Reduced acceptor + 3 Oxygen <=> Biliverdin-IX-delta + CO + Fe2+ + 3 Acceptor + 3 H2O (R11816, EC 1.14.99.58). Catalysed by heme oxygenase (biliverdin-IX-beta and delta-forming): hugZ (R2866_1539).
* Heme => Biliverdin-IX-beta + Fe2+. Heme + 3 Reduced acceptor + 3 Oxygen <=> Biliverdin-IX-beta + CO + Fe2+ + 3 Acceptor + 3 H2O (R11817, EC 1.14.99.58). Catalysed by heme oxygenase (biliverdin-IX-beta and delta-forming): hugZ.
